Organism: Homo sapiens
Category: Metabolic

## Description
A triglyceride (TG, triacylglycerol, TAG, or triacylglyceride) is an ester derived from glycerol and three fatty acids. Triglycerides are the main constituents of body fat in humans and other animals, as well as vegetable fat. They are also present in the blood to enable the bidirectional transference of adipose fat and blood glucose from the liver, and are a major component of human skin oils. (Wikipedia) De novo biosynthesis of triglycerides is also known as the phosphatidic acid pathway, and it is mainly associated with the liver and adipose tissue. All membrane-localized enzymes are coloured dark green in the image. First, dihydroxyacetone phosphate (or glycerone phosphate) from glycolysis is used by the cytosolic enzyme glycerol-3-phosphate dehydrogenase [NAD(+)] to synthesize sn-glycerol 3-phosphate. Second, the mitochondrial outer membrane enzyme glycerol-3-phosphate acyltransferase esterifies an acyl-group to the sn-1 position of sn-glycerol 3-phosphate to form 1-acyl-sn-glycerol 3-phosphate (lysophosphatidic acid or LPA). The next three steps are localized to the endoplasmic reticulum membrane. The enzyme 1-acyl-sn-glycerol-3-phosphate acyltransferase converts LPA into phosphatidic acid (1,2-diacyl-sn-glycerol 3-phosphate) by esterifying an acyl-group to the sn-2 position of the glycerol backbone. Next, magnesium-dependent phosphatidate phosphatase catalyzes the conversion of phosphatidic acid into diacylglycerol. Last, the enzyme diacylglycerol O-acyltransferase synthesizes triacylglycerol from diacylglycerol and a fatty acyl-CoA.

## Proteins
Glycerol-3-phosphate acyltransferase 1, mitochondrial (GPAM, Q9HCL2); Glycerol-3-phosphate dehydrogenase [NAD(+)], cytoplasmic (GPD1, P21695); 1-acyl-sn-glycerol-3-phosphate acyltransferase alpha (AGPAT1, Q99943); Diacylglycerol O-acyltransferase 1 (DGAT1, O75907); Phosphatidate phosphatase LPIN1 (LPIN1, Q14693)

## Metabolites
Coenzyme A; DG(22:2(13Z,16Z)/18:3(6Z,9Z,12Z)/0:0); Dihydroxyacetone phosphate; Docosadienoyl-CoA; Glycerol 3-phosphate; Hydrogen Ion; LPA(22:2(13Z,16Z)/0:0); NAD; NADH; PA(22:2(13Z,16Z)/18:3(6Z,9Z,12Z)); Phosphate; TG(22:2(13Z,16Z)/18:3(6Z,9Z,12Z)/18:3(9Z,12Z,15Z)); Water; alpha-Linolenoyl-CoA; gamma-Linolenoyl-CoA

## Steps
1. NADH + Dihydroxyacetone phosphate + Hydrogen Ion => NAD + Glycerol 3-phosphate; enzyme: Glycerol-3-phosphate dehydrogenase [NAD(+)], cytoplasmic (GPD1)
2. Docosadienoyl-CoA + Glycerol 3-phosphate => Coenzyme A + LPA(22:2(13Z,16Z)/0:0); enzyme: Glycerol-3-phosphate acyltransferase 1, mitochondrial (GPAM)
3. LPA(22:2(13Z,16Z)/0:0) + gamma-Linolenoyl-CoA => Coenzyme A + PA(22:2(13Z,16Z)/18:3(6Z,9Z,12Z)); enzyme: 1-acyl-sn-glycerol-3-phosphate acyltransferase alpha (AGPAT1)
4. Water + PA(22:2(13Z,16Z)/18:3(6Z,9Z,12Z)) => DG(22:2(13Z,16Z)/18:3(6Z,9Z,12Z)/0:0) + Phosphate; enzyme: Phosphatidate phosphatase LPIN1 (LPIN1)
5. alpha-Linolenoyl-CoA + DG(22:2(13Z,16Z)/18:3(6Z,9Z,12Z)/0:0) => Coenzyme A + TG(22:2(13Z,16Z)/18:3(6Z,9Z,12Z)/18:3(9Z,12Z,15Z)); enzyme: Diacylglycerol O-acyltransferase 1 (DGAT1)

## Linked pathways
Glycolysis via Dihydroxyacetone phosphate

## References
PMID 18238778, PMID 21873652, PMID 16214399, PMID 8944226, PMID 24549054, PMID 7772607, PMID 14702039, PMID 17974005

Pathway: De Novo Triacylglycerol Biosynthesis TG(22:2(13Z,16Z)/18:3(6Z,9Z,12Z)/18:3(9Z,12Z,15Z)) (SMP0025123, PW025998)